One subsystem of 521097.5 (emmamglass/PATHGENN), a genome-scale metabolic model of Capnocytophaga ochracea DSM 7271: 6 reactions and 7 genes.
The model file names no subsystems; reactions are grouped by the subsystem or pathway that their identifiers have in BiGG, VMH, KEGG or MetaCyc, so a group may be only a fragment of its pathway.
Identifiers like coc:Coch_0015 are KEGG genes, often of other species, which seem to stand in for this genome's matching genes.

1. 6-thioinosine 5'-monophosphate:NAD+ oxidoreductase, EC 1.1.1.205
   6-Thioinosine 5'-monophosphate + H2O + NAD <=> 6-Thioxanthine 5'-monophosphate + NADH + H+  (cytosol)
   Genes: coc:Coch_0015 or acf:AciM339_0729

2. 6-Thioxanthine 5'-Monophosphate:L-Glutamine Amido-Ligase (Amp-Forming), EC 6.3.5.2
   H2O + ATP + L-Glutamine + 6-Thioxanthine 5'-monophosphate <=> 6-Thioguanosine monophosphate + PPi + AMP + L-Glutamate + 3 H+  (cytosol)
   Genes: coc:Coch_1861

3. 5'-deoxy-5-fluorocytidine aminohydrolase, EC 3.5.4.5
   5'-Deoxy-5-fluorocytidine + H2O + H+ <=> Doxifluridine + NH3  (cytosol)
   Genes: coc:Coch_1634

4. 5-fluorouridine:phosphate alpha-D-ribosyltransferase, EC 2.4.2.3
   5-FU + Ribose 1-phosphate => 5-Fluorouridine + Phosphate  (cytosol)
   Genes: coc:Coch_1827

5. ATP:5-fluorouridine 5'-phosphotransferase, EC 2.7.1.48
   5-Fluorouridine + ATP <=> 5-Fluorouridine monophosphate + ADP + H+  (cytosol)
   Genes: coc:Coch_2005

6. ATP:5-fluorodeoxyuridine 5'-phosphotransferase, EC 2.7.1.21
   Floxuridine + ATP <=> 5-Fluorodeoxyuridine monophosphate + ADP + H+  (cytosol)
   Genes: coc:Coch_1329

Genes: coc:Coch_0015, acf:AciM339_0729, coc:Coch_1634, coc:Coch_1861, coc:Coch_2005, coc:Coch_1827, coc:Coch_1329

Subsystem: Drug metabolism - other enzymes